Nostoc-punctiforme (paromita98/RECONSTRUCTION-OF-GENOME-SCALE-METABOLIC-MODEL): UDP-N-acetylmuramoyl-pentapeptide biosynthesis II (lysine-containing)
Organism: Nostoc punctiforme
10 reactions and 5 genes.

reaction | equation | compartment | EC | gene rule | PMID
rxn00193_c0: glutamate racemase | L-Glutamate <=> D-Glutamate | cytosol | 5.1.1.3 | NC_010628_1_2272685_2273449 | -
rxn02008_c0: UDP-N-acetylmuramoyl-L-alanine:D-glutamate ligase(ADP-forming) | ATP + D-Glutamate + UDP-N-acetylmuramoyl-L-alanine => Phosphate + H+ + ADP + UDP-N-acetylmuramoyl-L-alanyl-D-glutamate | cytosol | 6.3.2.9 | - | -
rxn02009_c0: UDP-N-acetylmuramoyl-L-alanyl-D-glutamate:L-lysine gamma-ligase (ADP-forming) | ATP + L-Lysine + UDP-N-acetylmuramoyl-L-alanyl-D-glutamate => Phosphate + H+ + ADP + UDP-N-acetylmuramoyl-L-alanyl-D-glutamyl-L-lysine | cytosol | 6.3.2.7 | - | -
rxn03140_c0: UDP-N-acetylmuramoyl-L-alanyl-D-glutamyl-L-lysine:alanyl-D-alanine ligase (ADP-forming) | ATP + Ala-Ala + UDP-N-acetylmuramoyl-L-alanyl-D-glutamyl-L-lysine => Phosphate + H+ + ADP + UDP-N-acetylmuramoyl-L-alanyl-D-glutamyl-L-lysyl-D-alanyl-D-alanine | cytosol | 6.3.2.10 | - | -
rxn00461_c0: Phosphoenolpyruvate:UDP-N-acetyl-D-glucosamine 1-carboxyvinyl-transferase | Phosphoenolpyruvate + UDP-N-acetylglucosamine => Phosphate + UDP-N-acetylglucosamine enolpyruvate | cytosol | 2.5.1.7 | NC_010628_1_7075951_7074686 | -
rxn02284_c0: UDP-N-acetylmuramate:NADP+ oxidoreductase | H+ + NADH + UDP-N-acetylglucosamine enolpyruvate => NAD + UDP-MurNAc | cytosol | 1.3.1.98, 1.1.1.158 | NC_010628_1_547475_548314 | -
rxn02286_c0: UDP-N-acetylmuramate:L-alanine ligase (ADP-forming) | ATP + L-Alanine + UDP-MurNAc => Phosphate + H+ + ADP + UDP-N-acetylmuramoyl-L-alanine | cytosol | 6.3.2.8 | NC_010628_1_545802_547160 | -
rxn02285_c0: UDP-N-acetylmuramate:NADP+ oxidoreductase | H+ + NADPH + UDP-N-acetylglucosamine enolpyruvate => NADP + UDP-MurNAc | cytosol | 1.3.1.98, 1.1.1.158 | NC_010628_1_547475_548314 | -
rxn00851_c0: D-AlanineD-Alanine ligase (ADP-forming) | ATP + 2 D-Alanine => Phosphate + H+ + ADP + Ala-Ala | cytosol | 6.3.2.4 | NC_010628_1_8229909_8228818 | -
rxn03164_c0: UDP-N-acetylmuramoyl-L-alanyl-D-glutamyl-meso-2,6-diaminoheptanedioate:D-alanyl-D-alanine ligase(ADP-forming) | ATP + Ala-Ala + UDP-N-acetylmuramoyl-L-alanyl-D-gamma-glutamyl-meso-2-6-diaminopimelate => Phosphate + H+ + ADP + UDP-N-acetylmuramoyl-L-alanyl-D-glutamyl-6-carboxy-L-lysyl-D-alanyl- D-alanine | cytosol | 6.3.2.10 | - | -

Genes: NC_010628_1_2272685_2273449, NC_010628_1_7075951_7074686, NC_010628_1_8229909_8228818, NC_010628_1_547475_548314, NC_010628_1_545802_547160